One subsystem of 1549858.0 (lanl/friendlyNets), a genome-scale metabolic model of Sphingomonas taxi: 14 reactions and 12 genes.
The model file names no subsystems; reactions are grouped by the subsystem or pathway that their identifiers have in BiGG, VMH, KEGG or MetaCyc, so a group may be only a fragment of its pathway.

1. chorismate:L-glutamine aminotransferase, EC 2.6.1.85
   L-Glutamine + Chorismate ⇌ L-Glutamate + ADC  (cytosol)
   Genes: AIT06343.1 or AIT08001.1

2. 7,8-dihydropteroate:L-glutamate ligase (ADP-forming), EC 6.3.2.12, 6.3.2.17
   ATP + L-Glutamate + Dihydropteroate → ADP + Phosphate + H+ + Dihydrofolate  (cytosol)
   Genes: AIT05645.1 and AIT05645.1

3. Tetrahydrofolate:L-glutamate gamma-ligase (ADP-forming), EC 6.3.2.17
   ATP + L-Glutamate + Tetrahydrofolate → THF-L-glutamate + ADP + Phosphate + H+  (cytosol)
   Genes: AIT05645.1

4. 4-amino-4-deoxychorismate pyruvate-lyase, EC 4.1.3.38
   ADC → Pyruvate + H+ + ABEE  (cytosol)
   Genes: AIT06343.1

5. 2-amino-4-hydroxy-6-hydroxymethyl-7,8-dihydropteridine-diphosphate:4-aminobenzoate 2-amino-4-hydroxydihydropteridine-6-methenyltransferase, EC 2.5.1.15
   ABEE + 2-Amino-4-hydroxy-6-hydroxymethyl-7-8-dihydropteridinediphosphate → PPi + H+ + Dihydropteroate  (cytosol)
   Genes: AIT07154.1 or AIT07097.1

6. 2-amino-4-hydroxy-6-hydroxymethyl-7,8-dihydropteridine:4-aminobenzoate 2-amino-4-hydroxydihydropteridine-6-methenyltransferase, EC 2.5.1.15
   ABEE + 6-hydroxymethyl dihydropterin ⇌ H2O + Dihydropteroate  (cytosol)
   Genes: AIT07154.1 or AIT07097.1

7. GTP 8,9-hydrolase, EC 3.5.4.16
   H2O + GTP → Formamidopyrimidine nucleoside triphosphate  (cytosol)
   Genes: AIT06432.1

8. formamidopyrimidine nucleoside triphosphate amidohydrolase, EC 3.5.4.16
   Formamidopyrimidine nucleoside triphosphate + H2O ⇌ 2,5-Diaminopyrimidine nucleoside triphosphate + Formate + H+  (cytosol)
   Genes: AIT06432.1

9. 2,5-Diaminopyrimidine nucleoside triphosphate mutase, EC 3.5.4.16
   2,5-Diaminopyrimidine nucleoside triphosphate ⇌ 2,5-Diamino-6-(5'-triphosphoryl-3',4'-trihydroxy-2'-oxopentyl)- amino-4-oxopyrimidine  (cytosol)
   Genes: AIT06432.1

10. 2-Amino-4-hydroxy-6-(erythro-1,2,3-trihydroxypropyl) dihydropteridine triphosphate hydrolase, EC 3.5.4.16
   2,5-Diamino-6-(5'-triphosphoryl-3',4'-trihydroxy-2'-oxopentyl)- amino-4-oxopyrimidine → 7,8-Dihydroneopterin 3'-triphosphate + H2O  (cytosol)
   Genes: AIT06432.1

11. 2-Amino-4-hydroxy-6-(erythro-1,2,3-trihydroxypropyl) dihydropteridine triphosphate phosphohydrolase (alkaline optimum), EC 3.1.3.1
   3 H2O + 7,8-Dihydroneopterin 3'-triphosphate → 3 Phosphate + 3 H+ + Dihydroneopterin  (cytosol)
   Genes: AIT06880.1 or AIT07133.1 or AIT05915.1

12. 2-amino-4-hydroxy-6-(D-erythro-1,2,3-trihydroxypropyl)-7,8-dihydropteridine glycolaldehyde-lyase, EC 4.1.2.25
   Dihydroneopterin ⇌ Glycolaldehyde + 6-hydroxymethyl dihydropterin  (cytosol)
   Genes: AIT06916.1 or AIT06430.1

13. ATP:2-amino-4-hydroxy-6-hydroxymethyl-7,8-dihydropteridine 6'-pyrophosphotransferase, EC 2.7.6.3
   ATP + 6-hydroxymethyl dihydropterin → AMP + H+ + 2-Amino-4-hydroxy-6-hydroxymethyl-7-8-dihydropteridinediphosphate  (cytosol)
   Genes: AIT07097.1

14. 7-aminomethyl-7-carbaguanine:NADP+ oxidoreductase, EC 1.7.1.13
   Base Q + 2 NADP ⇌ 7-Cyano-7-deazaguanine + 2 NADPH + 3 H+  (cytosol)
   Genes: AIT06386.1

Genes: AIT07154.1, AIT07097.1, AIT06916.1, AIT06430.1, AIT06432.1, AIT06880.1, AIT07133.1, AIT05915.1, AIT06343.1, AIT08001.1, AIT05645.1, AIT06386.1

Subsystem: Folate biosynthesis